ecoli_k12 (kshitijtandon/fisabio-gapseq-workshop): ethanol degradation I
Organism: an organism or community that the file does not name
19 reactions and 7 genes.

reaction | equation | compartment | EC | gene rule | PMID
rxn00543_c0: Ethanol:NAD+ oxidoreductase | NAD + Ethanol <-> H+ + NADH + Acetaldehyde | cytosol | 1.1.1.1 | NP_415757.1 | -
rxn00171_c0: acetaldehyde:NAD+ oxidoreductase (CoA-acetylating) | NAD + CoA + Acetaldehyde <-> H+ + NADH + Acetyl-CoA | cytosol | 1.2.1.10 | NP_414885.1 or NP_416950.1 | -
rxn00763_c0: Glycerol:NAD+ oxidoreductase | NAD + Glycerol <-> H+ + NADH + D-Glyceraldehyde | cytosol | 1.1.1.1 | NP_415757.1 or NP_417485.4 | -
rxn00869_c0: butanal:NAD+ oxidoreductase (CoA-acylating) | NAD + CoA + Butanal <-> H+ + NADH + Butyryl-CoA | cytosol | 1.2.1.57 | NP_414885.1 or NP_415757.1 or NP_416950.1 | -
rxn01530_c0: Retinol:NAD+ oxidoreductase | NAD + Retinol <-> H+ + NADH + Retinal | cytosol | 1.1.1.1 | NP_415757.1 | -
rxn01710_c0: Propane-1,3-diol:NAD+ 1-oxidoreductase | H+ + NADH + Propanal <-> NAD + Optal | cytosol | 1.1.1.1 | NP_415757.1 or NP_416948.4 or NP_417279.2 or YP_026233.1 | -
rxn01902_c0: Phenylethylalcohol:NAD+ oxidoreductase | NAD + 2-phenylethanol <-> H+ + NADH + alpha-Tolualdehyde | cytosol | 1.1.1.1 | NP_415757.1 | -
rxn02996_c0: 4-Hydroxyphenylethanol:NAD+ oxidoreductase | NAD + Tyrosol <-> H+ + NADH + 4-Hydroxyphenylacetaldehyde | cytosol | 1.1.1.1 | NP_415757.1 | -
rxn03282_c0: rxn03282 | NAD + 5beta-Cholestane-3alpha,7alpha,26-triol <-> H+ + NADH + 3alpha,7alpha-Dihydroxy-5beta-cholestan-26-al | cytosol | 1.1.1.1 | NP_415757.1 | -
rxn03333_c0: 3,4-Dihydroxyphenylethyleneglycol:NAD+ oxidoreductase | NAD + 3,4-Dihydroxyphenylethyleneglycol <-> H+ + NADH + 3,4-Dihydroxymandelaldehyde | cytosol | 1.1.1.1 | NP_415757.1 | -
rxn03955_c0: 3-Methylbutanol:NAD(P) oxidoreductase | NAD + Isoamyl alcohol <-> H+ + NADH + 3-Methylbutanal | cytosol | 1.1.1.1 | NP_415757.1 | -
rxn04726_c0: 1-hydroxymethylnaphthalene:NAD+ oxidoreductase | NAD + 1-Naphthalenemethanol <-> H+ + NADH + 1-Naphthaldehyde | cytosol | 1.1.1.1 | NP_415757.1 | -
rxn04736_c0: (2-naphthyl)methanol:NAD+ oxidoreductase | NAD + (2-Naphthyl)methanol <-> H+ + NADH + 2-Naphthaldehyde | cytosol | 1.1.1.1 | NP_415757.1 | -
rxn04908_c0: Trichloroethanol:NAD+ oxidoreductase | H+ + NADH + Chloral hydrate -> H2O + NAD + Trichloroethanol | cytosol | 1.1.1.1 | NP_415757.1 | -
rxn11809_c0: alcophosphamide:NAD+ oxidoreductase | H+ + NADH + Aldophosphamide <-> NAD + Alcophosphamide | cytosol | 1.1.1.1 | NP_415757.1 | -
rxn11834_c0: 2-phenyl-1,3-propanediol monocarbamate:NAD+ oxidoreductase | NAD + 2-Phenyl-1,3-propanediol monocarbamate <-> H+ + NADH + 3-Carbamoyl-2-phenylpropionaldehyde | cytosol | 1.1.1.1 | NP_415757.1 | -
rxn11838_c0: 4-hydroxy-5-phenyltetrahydro-1,3-oxazin-2-one:NAD+ oxidoreductase | NAD + 4-Hydroxy-5-phenyltetrahydro-1,3-oxazin-2-one <-> H+ + NADH + 5-Phenyl-1,3-oxazinane-2,4-dione | cytosol | 1.1.1.1 | NP_415757.1 | -
rxn14054_c0: trans-3-Chloro-2-propene-1-ol:NAD+ oxidoreductase | NAD + trans-3-Chloro-2-propene-1-ol <-> H+ + NADH + 3-Chloroallyl aldehyde | cytosol | 1.1.1.1 | NP_415757.1 | -
rxn14089_c0: cis-3-Chloro-2-propene-1-ol:NAD+ oxidoreductase | NAD + cis-3-Chloro-2-propene-1-ol <-> H+ + NADH + cis-3-Chloroallyl aldehyde | cytosol | 1.1.1.1 | NP_415757.1 | -

Genes: NP_414885.1, NP_416950.1, NP_415757.1, NP_417485.4, NP_416948.4, NP_417279.2, YP_026233.1